iECNA114_1301 (pascalaldo/bigg_models_data): Glutamate metabolism
Organism: an organism or community that the file does not name
6 reactions and 9 genes.
The model file names no subsystems; reactions are grouped by the subsystem or pathway that their identifiers have in BiGG, VMH, KEGG or MetaCyc, so a group may be only a fragment of its pathway.

1. glutaminase (GLUNpp), EC 1.4.1.13, 1.4.7.1, 3.5.1.2
   L-Glutamine + H2O → L-Glutamate + Ammonium  (periplasm)
   Genes: ECNA114_3008

2. glutamine synthetase (GLNS), EC 6.3.1.2
   ATP + L-Glutamate + Ammonium → ADP + L-Glutamine + H+ + Phosphate  (cytosol)
   Genes: ECNA114_3970

3. glutaminase (GLUN), EC 1.4.1.13, 1.4.7.1, 3.5.1.2
   L-Glutamine + H2O → L-Glutamate + Ammonium  (cytosol)
   Genes: ECNA114_1857 or ECNA114_0466 or ECNA114_1607

4. Glutamate Decarboxylase (GLUDC), EC 4.1.1.15
   L-Glutamate + H+ → 4-Aminobutanoate + CO2  (cytosol)
   Genes: ECNA114_3664

5. glutamate dehydrogenase (NADP) (GLUDy), EC 1.4.1.13, 1.4.1.3, 1.4.1.4
   L-Glutamate + H2O + NADP+ ⇌ 2-Oxoglutarate + H+ + NADPH + Ammonium  (cytosol)
   Genes: ECNA114_1807

6. glutamate synthase (NADPH) (GLUSy), EC 1.4.1.13
   2-Oxoglutarate + L-Glutamine + H+ + NADPH → 2 L-Glutamate + NADP+  (cytosol)
   Genes: ECNA114_3292 and ECNA114_3293

Genes: ECNA114_3970, ECNA114_3664, ECNA114_1807, ECNA114_1857, ECNA114_0466, ECNA114_1607, ECNA114_3008, ECNA114_3292, ECNA114_3293